O-glycan degradation in Streptococcus mutans NLML4
Subsystem of AGORA2 Streptococcus mutans NLML4, a genome-scale metabolic model of Streptococcus mutans NLML4, version 2.01. It holds 5 reactions and 2 genes.

reaction | equation | compartment | EC | gene rule | PMID
GD1b synthase | CMP-N-acetyl-beta-neuraminate(2-) + ganglioside GM1 <=> CMP + GD1b + H+ | cytosol | - | SMU69_RS01090 | -
GD2 synthase | N-Acetyl-D-galactosaminyl-1,4-beta-N-acetylneuraminyl-2,3-alpha-D- galactosyl-1,4-beta-D-glucosylceramide + CMP-N-acetyl-beta-neuraminate(2-) <=> CMP + GD2 + H+ | cytosol | - | SMU69_RS01090 | -
GQ1 synthase | CMP-N-acetyl-beta-neuraminate(2-) + GT1a <=> CMP + GQ1 + H+ | cytosol | - | SMU69_RS01090 | -
GT1b synthase | CMP-N-acetyl-beta-neuraminate(2-) + N-acetylneuraminosyl-D-galactosyl-N-acetyl-D-galactosaminyl-(N-acetylneuraminosyl)-D-galactosyl-D-glucosylceramide dianion <=> CMP + GT1b + H+ | cytosol | - | SMU69_RS01090 | -
Sialidase, Cytosol (Neu2) | GT1b + H2O => N-acetylneuraminate + GD1b | cytosol | - | SMU69_RS06600 | -

Genes: SMU69_RS01090, SMU69_RS06600